One subsystem of AGORA2 Streptococcus pneumoniae GA41301, a genome-scale metabolic model of Streptococcus pneumoniae GA41301, version 2.01: 3 reactions.

1. beta-glucuronidase, hyaluronan degradation, EC 3.2.1.31
   H2O + hyaluronan => D-glucuronate + hyaluronan degradation product 1  (extracellular space)

2. beta-N-acetylhexosaminidase, hyaluronan degradation, EC 3.2.1.52
   H2O + hyaluronan degradation product 1 => N-acetyl-D-glucosamine + hyaluronan biosynthesis, precursor 1  (extracellular space)

3. beta-glucuronidase, hyaluronan degradation, EC 3.2.1.31
   2 H2O + hyaluronan biosynthesis, precursor 1 => N-acetyl-D-glucosamine + D-glucuronate  (extracellular space)

Subsystem: Hyaluronan metabolism